Omega-6 fatty acid metabolism in Homo sapiens
Subsystem of MCF7model (SysBioChalmers/EnzymeConstrained_humanModels), a genome-scale metabolic model of Homo sapiens. It holds 54 reactions and 35 genes.

1. Linoleoyl Coenzyme A, Ferrocytochrome B5:Oxygen Oxidoreductase (6, 7 Cis-Dehydrogenating) (HMR_2368), EC 1.14.19.3
   H+ + linoleoyl-CoA + NADPH + O2 → gamma-linolenoyl-CoA + 2 H2O + NADP+  (cytosol)
   Genes: FADS2 or FADS1 or FADS3

2. HMR_2371, EC 2.3.1.199
   gamma-linolenoyl-CoA + malonyl-CoA → 3-oxo-dihomo-gamma-linolenoyl-CoA + CO2 + CoA  (cytosol)
   Genes: ELOVL5 or ELOVL1 or ELOVL4 or ELOVL7 or ELOVL6 or ELOVL2

3. HMR 2374 (HMR_2374)
   3-oxo-dihomo-gamma-linolenoyl-CoA + H+ + NADPH → 3(S)-hydroxy-dihomo-gamma-linolenoyl-CoA + NADP+  (cytosol)

4. HMR 2376 (HMR_2376)
   3(S)-hydroxy-dihomo-gamma-linolenoyl-CoA → H2O + trans-2-cis,cis,cis-8,11,14-eicosatetraenoyl-CoA  (cytosol)

5. HMR_2378, EC 1.3.1.93
   H+ + NADPH + trans-2-cis,cis,cis-8,11,14-eicosatetraenoyl-CoA → dihomo-gamma-linolenoyl-CoA + NADP+  (cytosol)
   Genes: TECR

6. HMR 2380 (HMR_2380), EC 1.14.19.-
   dihomo-gamma-linolenoyl-CoA + H+ + NADPH + O2 → arachidonyl-CoA + 2 H2O + NADP+  (cytosol)
   Genes: FADS2 or FADS1 or FADS3

7. HMR_2415, EC 2.3.1.199
   dihomo-gamma-linolenoyl-CoA + malonyl-CoA → 3-oxo-docosa-cis,cis,cis-10,13,16-trienoyl-CoA + CO2 + CoA  (cytosol)
   Genes: ELOVL5 or ELOVL1 or ELOVL4 or ELOVL7 or ELOVL6 or ELOVL2

8. HMR_2417, EC 1.1.1.330
   3-oxo-docosa-cis,cis,cis-10,13,16-trienoyl-CoA + H+ + NADPH → 3(S)-hydroxy-10,13,16-all-cis-docosatrienoyl-CoA + NADP+  (cytosol)
   Genes: HSD17B12

9. HMR_2419, EC 4.2.1.134
   3(S)-hydroxy-10,13,16-all-cis-docosatrienoyl-CoA → H2O + trans,cis,cis,cis-2,10,13,16-docosatetraenoyl-CoA  (cytosol)
   Genes: HACD3 or HIGD2A or HACD1 or HACD2

10. HMR_2421, EC 1.3.1.93
   H+ + NADPH + trans,cis,cis,cis-2,10,13,16-docosatetraenoyl-CoA → 10,13,16-docosatrienoyl-CoA + NADP+  (cytosol)
   Genes: TECR

11. Very-Long-Chain 3-Oxoacyl Coenzyme A Synthase (HMR_2395), EC 2.3.1.199
   (7Z,10Z,13Z,16Z)-docosatetraenoyl-CoA + malonyl-CoA → 3-oxo-tetracosa-9,12,15,18-all-cis-tetraenoyl-CoA + CO2 + CoA  (cytosol)
   Genes: ELOVL5 or ELOVL1 or ELOVL4 or ELOVL7 or ELOVL6 or ELOVL2

12. HMR_2397, EC 1.1.1.330
   3-oxo-tetracosa-9,12,15,18-all-cis-tetraenoyl-CoA + H+ + NADPH → 3(S)-hydroxy-tetracosa-12,15,18,21-all-cis-tetraenoyl-CoA + NADP+  (cytosol)
   Genes: HSD17B12

13. HMR_2399, EC 4.2.1.134
   3(S)-hydroxy-tetracosa-12,15,18,21-all-cis-tetraenoyl-CoA → 2-trans-9,12,15,18-all-cis-tetracosapentaenoyl-CoA + H2O  (cytosol)
   Genes: HACD3 or HIGD2A or HACD1 or HACD2

14. HMR_2401, EC 1.3.1.93
   2-trans-9,12,15,18-all-cis-tetracosapentaenoyl-CoA + H+ + NADPH → (9Z,12Z,15Z,18Z)-tetracosatetraenoyl-CoA + NADP+  (cytosol)
   Genes: TECR

15. HMR 2403 (HMR_2403)
   (9Z,12Z,15Z,18Z)-tetracosatetraenoyl-CoA + H+ + NADPH + O2 → (6Z,9Z,12Z,15Z,18Z)-tetracosapentaenoyl-CoA + 2 H2O + NADP+  (cytosol)

16. HMR_2408, EC 1.3.3.6
   (6Z,9Z,12Z,15Z,18Z)-tetracosapentaenoyl-CoA + O2 → H2O2 + trans-2-all-cis-6,9,12,15,18-tetracosahexaenoyl-CoA  (peroxisome)
   Genes: ACOX3 or ACOX1

17. HMR_2409, EC 4.2.1.17
   H2O + trans-2-all-cis-6,9,12,15,18-tetracosahexaenoyl-CoA → 3(S)-hydroxy-tetracosa-6,9,12,15,18-all-cis-pentaenoyl-CoA  (peroxisome)
   Genes: EHHADH

18. HMR_2410, EC 1.1.1.35, 1.1.1.211
   3(S)-hydroxy-tetracosa-6,9,12,15,18-all-cis-pentaenoyl-CoA + NAD+ → 3-oxo-all-cis-6,9,12,15,18-tetracosapentaenoyl-CoA + H+ + NADH  (peroxisome)
   Genes: EHHADH or HSD17B4

19. HMR_2411, EC 2.3.1.16
   3-oxo-all-cis-6,9,12,15,18-tetracosapentaenoyl-CoA + CoA → (4Z,7Z,10Z,13Z,16Z)-docosapentaenoyl-CoA + acetyl-CoA  (peroxisome)
   Genes: ACAA1 or MYO5B

20. HMR_3469, EC 2.3.1.16
   (4Z,7Z,10Z)-hexadecatrienoyl-CoA + acetyl-CoA ⇌ 3-oxo-(6Z,9Z,12Z)-octadecatrienoyl-CoA + CoA  (peroxisome)
   Genes: ACAA1 or MYO5B

21. HMR_3468, EC 1.1.1.35, 1.1.1.211
   3(S)-hydroxy-(6Z,9Z,12Z)-octadecatrienoyl-CoA + NAD+ ⇌ 3-oxo-(6Z,9Z,12Z)-octadecatrienoyl-CoA + H+ + NADH  (peroxisome)
   Genes: EHHADH or HSD17B4

22. HMR_2423, EC 2.3.1.199
   linoleoyl-CoA + malonyl-CoA → 3-oxoeicosa-cis,cis-11,14-dienoyl-CoA + CO2 + CoA  (cytosol)
   Genes: ELOVL5 or ELOVL1 or ELOVL4 or ELOVL7 or ELOVL6 or ELOVL2

23. HMR_2426, EC 1.1.1.330
   3-oxoeicosa-cis,cis-11,14-dienoyl-CoA + H+ + NADPH → (3S)-hydroxy-eicosa-cis,cis-11,14-dienoyl-CoA + NADP+  (cytosol)
   Genes: HSD17B12

24. HMR_2428, EC 4.2.1.134
   (3S)-hydroxy-eicosa-cis,cis-11,14-dienoyl-CoA → H2O + trans,cis,cis-2,11,14-eicosatrienoyl-CoA  (cytosol)
   Genes: HACD3 or HIGD2A or HACD1 or HACD2

25. HMR_2430, EC 1.3.1.93
   H+ + NADPH + trans,cis,cis-2,11,14-eicosatrienoyl-CoA → (11Z,14Z)-eicosadienoyl-CoA + NADP+  (cytosol)
   Genes: TECR

26. Very-Long-Chain 3-Oxoacyl Coenzyme A Synthase (HMR_2433), EC 2.3.1.199
   (11Z,14Z)-eicosadienoyl-CoA + malonyl-CoA → 3-oxodocasa-cis,cis-13,16-dienoyl-CoA + CO2 + CoA  (cytosol)
   Genes: ELOVL5 or ELOVL1 or ELOVL4 or ELOVL7 or ELOVL6 or ELOVL2

27. Very-Long-Chain 3-Oxoacyl Coenzyme A Reductase (HMR_2434), EC 1.1.1.330
   3-oxodocasa-cis,cis-13,16-dienoyl-CoA + H+ + NADPH → (3S)-hydroxy-docasa-cis,cis-13,16-dienoyl-CoA + NADP+  (cytosol)
   Genes: HSD17B12

28. Very-Long-Chain (3R)-3-Hydroxyacyl Coenzyme A Dehydratase (HMR_2435), EC 4.2.1.134
   (3S)-hydroxy-docasa-cis,cis-13,16-dienoyl-CoA → H2O + trans,cis,cis-2,13,16-docasatrienoyl-CoA  (cytosol)
   Genes: HACD3 or HIGD2A or HACD1 or HACD2

29. Very-Long-Chain Enoyl Coenzyme A Reductase (HMR_2436), EC 1.3.1.93
   H+ + NADPH + trans,cis,cis-2,13,16-docasatrienoyl-CoA → (13Z,16Z)-docosadienoyl-CoA + NADP+  (cytosol)
   Genes: TECR

30. HMR_3444, EC 1.3.8.7, 1.3.8.8, 1.3.8.9, 1.3.99.-
   arachidonyl-CoA + FAD → 2-trans-cis,cis,cis,cis-4,8,11,14-eicosapentaenoyl-CoA + FADH2  (mitochondria)
   Genes: ACADVL or ACADM or ACAD9

31. 2, 4-Dienoyl Coenzyme A Reductase (NADPH) (HMR_3446), EC 1.3.1.34
   2-trans-cis,cis,cis,cis-4,8,11,14-eicosapentaenoyl-CoA + H+ + NADPH → NADP+ + trans-3-cis-8,11,14-eicosatetraenoyl-CoA  (mitochondria)
   Genes: DECR1 or DECR2

32. Dodecenoyl Coenzyme A Isomerase (HMR_3447), EC 5.3.3.8, 5.3.3.-
   trans-3-cis-8,11,14-eicosatetraenoyl-CoA → trans-2-cis,cis,cis-8,11,14-eicosatetraenoyl-CoA  (mitochondria)
   Genes: ECH1 or ECI1 or ECI2

33. Enoyl Coenzyme A Hydratase (HMR_3449), EC 4.2.1.17
   H2O + trans-2-cis,cis,cis-8,11,14-eicosatetraenoyl-CoA → 3(S)-hydroxy-dihomo-gamma-linolenoyl-CoA  (mitochondria)
   Genes: HADHA or ECHS1

34. 3-Hydroxyacyl Coenzyme A Dehydrogenase (HMR_3450), EC 1.1.1.35, 1.1.1.211
   3(S)-hydroxy-dihomo-gamma-linolenoyl-CoA + NAD+ → 3-oxo-dihomo-gamma-linolenoyl-CoA + H+ + NADH  (mitochondria)
   Genes: HSD17B10 or HADHA or HADH

35. Acetyl Coenzyme A C-Acyltransferase (HMR_3451), EC 2.3.1.16, 1.1.1.211
   3-oxo-dihomo-gamma-linolenoyl-CoA + CoA → acetyl-CoA + gamma-linolenoyl-CoA  (mitochondria)
   Genes: HADHA or HADHB or ACAA2

36. Acetyl Coenzyme A C-Acyltransferase (HMR_3455), EC 2.3.1.16, 1.1.1.211
   (4Z,7Z,10Z)-hexadecatrienoyl-CoA + acetyl-CoA ⇌ 3-oxo-(6Z,9Z,12Z)-octadecatrienoyl-CoA + CoA  (mitochondria)
   Genes: HADHA or HADHB or ACAA2

37. 3-Hydroxyacyl Coenzyme A Dehydrogenase (HMR_3454), EC 1.1.1.35, 1.1.1.211
   3(S)-hydroxy-(6Z,9Z,12Z)-octadecatrienoyl-CoA + NAD+ ⇌ 3-oxo-(6Z,9Z,12Z)-octadecatrienoyl-CoA + H+ + NADH  (mitochondria)
   Genes: HSD17B10 or HADHA or HADH

38. Medium-Chain Acyl Coenzyme A Dehydrogenase (HMR_3452), EC 1.3.8.7, 1.3.8.8, 1.3.8.9, 1.3.99.-
   FAD + gamma-linolenoyl-CoA → (2E,6Z,9Z,12Z)-octadecatetraenoyl-CoA + FADH2  (mitochondria)
   Genes: ACADVL or ACADM or ACAD9

39. Enoyl Coenzyme A Hydratase (HMR_3453), EC 4.2.1.17
   (2E,6Z,9Z,12Z)-octadecatetraenoyl-CoA + H2O → 3(S)-hydroxy-(6Z,9Z,12Z)-octadecatrienoyl-CoA  (mitochondria)
   Genes: HADHA or ECHS1

40. Medium-Chain Acyl Coenzyme A Dehydrogenase (HMR_3448), EC 1.3.8.7, 1.3.8.8, 1.3.8.9, 1.3.99.-
   dihomo-gamma-linolenoyl-CoA + FAD → FADH2 + trans-2-cis,cis,cis-8,11,14-eicosatetraenoyl-CoA  (mitochondria)
   Genes: ACADVL or ACADM or ACAD9

41. Medium-Chain Acyl Coenzyme A Dehydrogenase (HMR_3456), EC 1.3.8.7, 1.3.8.8, 1.3.8.9, 1.3.99.-
   (4Z,7Z,10Z)-hexadecatrienoyl-CoA + O2 → (2E,4Z,7Z,10Z)-hexadecatetraenoyl-CoA + H2O2  (mitochondria)
   Genes: ACADVL or ACADM or ACAD9

42. 2, 4-Dienoyl Coenzyme A Reductase (NADPH) (HMR_3457), EC 1.3.1.34
   (2E,4Z,7Z,10Z)-hexadecatetraenoyl-CoA + H+ + NADPH ⇌ (3Z,7Z,10Z)-hexadecatrienoyl-CoA + NADP+  (mitochondria)
   Genes: DECR1 or DECR2

43. HMR_3458, EC 5.3.3.8
   (3Z,7Z,10Z)-hexadecatrienoyl-CoA → trans,cis,cis-2,7,10-hexadecatrienoyl-CoA  (mitochondria)
   Genes: ECI1 or ECI2

44. HMR_3459, EC 1.3.3.6
   arachidonyl-CoA + O2 → 2-trans-cis,cis,cis,cis-4,8,11,14-eicosapentaenoyl-CoA + H2O2  (peroxisome)
   Genes: ACOX3 or ACOX1

45. HMR_3461, EC 1.3.1.34
   2-trans-cis,cis,cis,cis-4,8,11,14-eicosapentaenoyl-CoA + H+ + NADPH → NADP+ + trans-3-cis-8,11,14-eicosatetraenoyl-CoA  (peroxisome)
   Genes: DECR1 or DECR2

46. HMR_3462, EC 5.3.3.8
   trans-3-cis-8,11,14-eicosatetraenoyl-CoA → trans-2-cis,cis,cis-8,11,14-eicosatetraenoyl-CoA  (peroxisome)
   Genes: EHHADH or ECI1 or ECI2

47. HMR_3463, EC 4.2.1.17
   H2O + trans-2-cis,cis,cis-8,11,14-eicosatetraenoyl-CoA → 3(S)-hydroxy-dihomo-gamma-linolenoyl-CoA  (peroxisome)
   Genes: EHHADH

48. HMR_3464, EC 1.1.1.35, 1.1.1.211
   3(S)-hydroxy-dihomo-gamma-linolenoyl-CoA + NAD+ → 3-oxo-dihomo-gamma-linolenoyl-CoA + H+ + NADH  (peroxisome)
   Genes: EHHADH or HSD17B4

49. HMR_3465, EC 2.3.1.16
   3-oxo-dihomo-gamma-linolenoyl-CoA + CoA → acetyl-CoA + gamma-linolenoyl-CoA  (peroxisome)
   Genes: ACAA1 or MYO5B

50. HMR_3466, EC 1.3.3.6
   gamma-linolenoyl-CoA + O2 → (2E,6Z,9Z,12Z)-octadecatetraenoyl-CoA + H2O2  (peroxisome)
   Genes: ACOX3 or ACOX1

51. HMR_3467, EC 4.2.1.17
   (2E,6Z,9Z,12Z)-octadecatetraenoyl-CoA + H2O → 3(S)-hydroxy-(6Z,9Z,12Z)-octadecatrienoyl-CoA  (peroxisome)
   Genes: EHHADH

52. HMR_3470, EC 1.3.3.6
   (4Z,7Z,10Z)-hexadecatrienoyl-CoA + O2 → (2E,4Z,7Z,10Z)-hexadecatetraenoyl-CoA + H2O2  (peroxisome)
   Genes: ACOX3 or ACOX1

53. HMR_3471, EC 1.3.1.34
   (2E,4Z,7Z,10Z)-hexadecatetraenoyl-CoA + H+ + NADPH ⇌ (3Z,7Z,10Z)-hexadecatrienoyl-CoA + NADP+  (peroxisome)
   Genes: DECR1 or DECR2

54. HMR_3472, EC 5.3.3.8
   (3Z,7Z,10Z)-hexadecatrienoyl-CoA → trans,cis,cis-2,7,10-hexadecatrienoyl-CoA  (peroxisome)
   Genes: EHHADH or ECI1 or ECI2